Glycolysis in an organism or community that the file does not name
Subsystem of SRR9220310.asm1 (Gibbons-Lab/2021_microbiome_course_data), a genome-scale metabolic model of an organism or community that the file does not name. It holds 3 reactions and 3 genes.
The model file names no subsystems; reactions are grouped by the subsystem or pathway that their identifiers have in BiGG, VMH, KEGG or MetaCyc, so a group may be only a fragment of its pathway.

1. Dehydrogluconokinase, EC 2.7.1.13
   2-Dehydro-D-gluconate + ATP + 2 H+ -> 6-Phospho-2-dehydro-D-gluconate + ADP  (cytosol)
   Genes: k141_36_90

2. Phosphogluconate 2 dehydrogenase, EC 1.1.1.43
   6-Phospho-2-dehydro-D-gluconate + NADPH <-> 6-Phospho-D-gluconate + 2 H+ + NADP+  (cytosol)
   Genes: k141_35_2

3. PDH2
   CoA + FMN C17H19N4O9P + H+ + Pyruvate -> Acetyl-CoA + CO2 + Reduced FMN  (cytosol)
   Genes: k141_21_1